One subsystem of AGORA2 Cutibacterium acnes HL110PA2, a genome-scale metabolic model of Cutibacterium acnes HL110PA2, version 2.01: 17 reactions and 21 genes.

- 3-Sulfino-L-alanine + H2O + NAD+ ⇌ 3-Sulfinopyruvate + NADH + Ammonium in the cytosol. 3-Sulfinoalanine:NAD+ Oxidoreductase, encoded by HMPREF9576_RS09760.
- Acetyl-CoA + L-homoserine ⇌ O-Acetyl-L-homoserine + CoA in the cytosol. homoserine O-trans-acetylase (EC 2.3.1.31), encoded by 765078.3.1792.peg.
- 3-Mercaptolactate + NAD+ ⇌ H+ + 3-mercaptopyruvate + NADH in the cytosol. 3-Mercaptolactate:NAD+ Oxidoreductase (EC 1.1.1.27), encoded by HMPREF9576_RS10305 or HMPREF9576_RS04585 or HMPREF9576_RS08150 or WP_002515491.1.
- 3-mercaptopyruvate + Sulfite → Pyruvate + thiosulfate(2-) in the cytosol. 3-Mercaptopyruvate:Cyanide Sulfurtransferase (EC 2.8.1.2), encoded by HMPREF9576_RS01045.
- O-Acetyl-L-serine + Reduced thioredoxin + thiosulfate(2-) ⇌ Acetate + L-cysteine + H+ + Sulfite + Oxidized thioredoxin in the cytosol. cysteine synthase (Thiosulfate) (EC 2.5.1.47), encoded by HMPREF9576_RS04230 or HMPREF9576_RS09915.
- L-cysteine + H2O → Hydrogen sulfide + Ammonium + Pyruvate in the cytosol. Cysteine Desulfhydrase (EC 4.4.1.1), encoded by WP_002520374.1.
- O-Acetyl-L-serine + Hydrogen sulfide → Acetate + L-cysteine + H+ in the cytosol. cysteine synthase (EC 2.5.1.47), encoded by 765078.3.1527_5.peg.
- L-Methionine Sulfoxide + Reduced thioredoxin ⇌ H2O + L-methionine + Oxidized thioredoxin in the cytosol. L-methionine-S-oxide reductase, reversible (EC 1.8.4.13, 1.8.4.14), encoded by HMPREF9576_RS06115.
- ATP + H2O + L-methionine → S-Adenosyl-L-methionine + phosphate + Diphosphate in the cytosol. Methionine Adenosyltransferase (EC 2.5.1.6), encoded by HMPREF9576_RS03085.
- S-Adenosyl-L-methionine + 3-O-Methylmyricetin ⇌ S-Adenosyl-L-homocysteine + H+ + 3,5-O-Dimethylmyricetin in the cytosol. S-adenosyl-L-methionine:myricetin O-methyltransferase, encoded by WP_002518019.1.
- S-Adenosyl-L-homocysteine + H2O ⇌ Adenine + S-Ribosyl-L-homocysteine in the cytosol. S-adenosylhomocysteine nucleosidase reversible (EC 3.2.2.9), encoded by (HMPREF9576_RS03575 or WP_002518978.1) and HMPREF9576_RS03575.
- S-Ribosyl-L-homocysteine → 4,5-dihydroxy-2,3-pentanedione + L-homocysteine in the cytosol. S-ribosylhomocysteine cleavage enzyme (EC 4.4.1.21), encoded by HMPREF9576_RS12345 or WP_002517386.1 or HMPREF9576_RS06795.
- L-homocysteine + L-serine → L-cystathionine + H2O in the cytosol. Cystathionine Beta-Synthase (EC 4.2.1.22), encoded by 765078.3.1527_5.peg.
- 3 S-Adenosyl-L-methionine ⇌ 3 5-Methylthioadenosine + 4 H+ + Nicotianamine in the cytosol. S-adenosyl-L-methionine:S-adenosyl-L-methionine 3-amino-3-carboxypropyltransferase, encoded by HMPREF9576_RS04230 or HMPREF9576_RS09915.
- hydrogen cyanide + 3-mercaptopyruvate → H+ + Pyruvate + thiocyanate in the cytosol. 3-Mercaptopyruvate Sulfurtransferase (EC 2.8.1.2), encoded by HMPREF9576_RS01045.
- Acetyl-CoA + L-serine → O-Acetyl-L-serine + CoA in the cytosol. Serine acetyltransferase (EC 2.3.1.30), encoded by 765078.3.2338_1.peg.
- L-serine → Ammonium + Pyruvate in the cytosol. L-Serine Ammonia-Lyase Ec:4.3.1.17, encoded by HMPREF9576_RS07040 and HMPREF9576_RS07040.

Subsystem: Methionine and cysteine metabolism